One subsystem of EMBL GEMs Finegoldia magna ATCC 29328, a genome-scale metabolic model of Finegoldia magna ATCC 29328: 65 reactions and 46 genes.
The model file names no subsystems; reactions are grouped by the subsystem or pathway that their identifiers have in BiGG, VMH, KEGG or MetaCyc, so a group may be only a fragment of its pathway.

reaction | equation | compartment | EC | gene rule | PMID
4-amino-4-deoxychorismate synthase | Chorismate + L-Glutamine => 4-amino-4-deoxychorismate + L-Glutamate | cytosol | 2.6.1.85 | WP_012290797.1 and WP_012290798.1 | -
4-aminobenzoate synthase | 4-amino-4-deoxychorismate => 4-Aminobenzoate + H+ + Pyruvate | cytosol | 4.1.3.38 | WP_012290796.1 | -
1-deoxy-D-xylulose 5-phosphate synthase | Glyceraldehyde 3-phosphate + H+ + Pyruvate => CO2 + 1-deoxy-D-xylulose 5-phosphate | cytosol | 2.2.1.7 | - | -
1-deoxy-D-xylulose reductoisomerase | 1-deoxy-D-xylulose 5-phosphate + H+ + NADPH => 2-C-methyl-D-erythritol 4-phosphate + NADP+ | cytosol | 1.1.1.267 | - | -
2-C-methyl-D-erythritol 4-phosphate cytidylyltransferase | 2-C-methyl-D-erythritol 4-phosphate + CTP + H+ => 4-(cytidine 5'-diphospho)-2-C-methyl-D-erythritol + Diphosphate | cytosol | 2.7.7.60 | WP_012290910.1 | -
4-(cytidine 5'-diphospho)-2-C-methyl-D-erythritol kinase | 4-(cytidine 5'-diphospho)-2-C-methyl-D-erythritol + ATP => 2-phospho-4-(cytidine 5'-diphospho)-2-C-methyl-D-erythritol + ADP + H+ | cytosol | 2.7.1.148 | WP_041250591.1 | -
2-C-methyl-D-erythritol 2,4-cyclodiphosphate synthase | 2-phospho-4-(cytidine 5'-diphospho)-2-C-methyl-D-erythritol => 2-C-methyl-D-erythritol 2,4-cyclodiphosphate + CMP | cytosol | 4.6.1.12 | WP_012290909.1 | -
2C-methyl-D-erythritol 2,4 cyclodiphosphate dehydratase | 2-C-methyl-D-erythritol 2,4-cyclodiphosphate + NADH => 1-hydroxy-2-methyl-2-(E)-butenyl 4-diphosphate + H2O + NAD+ | cytosol | - | WP_012290593.1 | -
1-hydroxy-2-methyl-2-(E)-butenyl 4-diphosphate reductase (dmpp) | H+ + 1-hydroxy-2-methyl-2-(E)-butenyl 4-diphosphate + NADH => Dimethylallyl diphosphate + H2O + NAD+ | cytosol | 1.17.1.2 | WP_002838324.1 | -
Dimethylallyltranstransferase | Dimethylallyl diphosphate + Isopentenyl diphosphate => Geranyl diphosphate + Diphosphate | cytosol | 2.5.1.1 | WP_012290658.1 | -
Geranyltranstransferase | Geranyl diphosphate + Isopentenyl diphosphate => Farnesyl diphosphate + Diphosphate | cytosol | 2.5.1.10 | WP_012290658.1 | -
Octaprenyl pyrophosphate synthase | Farnesyl diphosphate + 5 Isopentenyl diphosphate => All-trans-Octaprenyl diphosphate + 5 Diphosphate | cytosol | 2.5.1.90 | - | -
1,4-dihydroxy-2-naphthoate octaprenyltransferase | 1,4-Dihydroxy-2-naphthoate + H+ + All-trans-Octaprenyl diphosphate => 2-Demethylmenaquinol 8 + CO2 + Diphosphate | cytosol | 2.5.1.74 | - | -
S-adenosylmethione:2-demthylmenaquinole methyltransferase (menaquinone 8) | 2-Demethylmenaquinol 8 + S-Adenosyl-L-methionine => S-Adenosyl-L-homocysteine + H+ + Menaquinol 8 | cytosol | 2.1.1.163 | WP_012291043.1 | -
Undecaprenyl diphosphate synthase | Farnesyl diphosphate + 8 Isopentenyl diphosphate => 8 Diphosphate + Undecaprenyl diphosphate | cytosol | 2.5.1, 2.5.1.31, 2.5.1. | WP_012290590.1 | -
Isopentenyl-diphosphate D-isomerase | Isopentenyl diphosphate <=> Dimethylallyl diphosphate | cytosol | 5.3.3.2 | WP_012290851.1 | -
1-hydroxy-2-methyl-2-(E)-butenyl 4-diphosphate reductase (ipdp) | H+ + 1-hydroxy-2-methyl-2-(E)-butenyl 4-diphosphate + NADH => H2O + Isopentenyl diphosphate + NAD+ | cytosol | 1.17.1.2 | WP_002838324.1 | -
Thiazole phosphate synthesis | ATP + L-Cysteine + 1-deoxy-D-xylulose 5-phosphate + L-Tyrosine => 4-Methyl-5-(2-phosphoethyl)-thiazole + L-Alanine + AMP + CO2 + H+ + H2O + Diphosphate + 4-Hydroxy-benzyl alcohol | cytosol | - | WP_002837839.1 or (WP_002839266.1 and WP_012290668.1) | -
Thiamine-phosphate diphosphorylase | 2-Methyl-4-amino-5-hydroxymethylpyrimidine diphosphate + 4-Methyl-5-(2-phosphoethyl)-thiazole + H+ => Diphosphate + Thiamin monophosphate | cytosol | 2.5.1.3 | WP_012290229.1 or WP_012290368.1 | -
Thiamine-phosphate kinase | ATP + Thiamin monophosphate => ADP + Thiamine diphosphate | cytosol | 2.7.4.16 | - | -
Acidphosphatase | 2 H2O + Thiamine diphosphate => H+ + 2 Phosphate + Thiamin | cytosol | 3.1.3.2 | - | -
Alanine transaminase | L-Alanine + Pyridoxal 5'-phosphate => Pyridoxamine 5'-phosphate + Pyruvate | cytosol | - | WP_012290667.1 | -
Pyridoxamine 5'-phosphate oxidase | H2O + O2 + Pyridoxamine 5'-phosphate => Hydrogen peroxide + Ammonium + Pyridoxal 5'-phosphate | cytosol | 1.4.3.5 | - | -
D-alanine transaminase | D-Alanine + Pyridoxal 5'-phosphate => Pyridoxamine 5'-phosphate + Pyruvate | cytosol | - | WP_012290667.1 | -
Pyridoxal 5-phosphate phosphatase | H2O + Pyridoxal 5'-phosphate => Phosphate + Pyridoxal | cytosol | 3.1.3.74 | WP_012291161.1 | -
Pyridoxal kinase | ATP + Pyridoxal => ADP + H+ + Pyridoxal 5'-phosphate | cytosol | 2.7.1.35 | WP_012290396.1 | -
Dihydrofolate synthase | ATP + Dihydropteroate + L-Glutamate => ADP + 7,8-Dihydrofolate + H+ + Phosphate | cytosol | 6.3.2.17 | WP_012290819.1 | -
Dihydrofolate reductase | 7,8-Dihydrofolate + H+ + NADPH <=> NADP+ + 5,6,7,8-Tetrahydrofolate | cytosol | 1.5.1.3 | WP_012290283.1 | -
4-amino-2-methyl-5-phosphomethylpyrimidine synthetase | 5-amino-1-(5-phospho-D-ribosyl)imidazole + H2O + NAD+ => 4-Amino-2-methyl-5-phosphomethylpyrimidine + 2 Formate + 3 H+ + NADH | cytosol | - | WP_012291083.1 | -
Phosphomethylpyrimidine kinase | 4-Amino-2-methyl-5-phosphomethylpyrimidine + ATP => 2-Methyl-4-amino-5-hydroxymethylpyrimidine diphosphate + ADP | cytosol | 2.7.4.7 | WP_012290229.1 | -
Cyclic pyranopterin monophosphate synthase | GTP + H2O => Cyclic pyranopterin monophosphate + Diphosphate | cytosol | 4.1.99.18 | - | -
Molybdopterin synthase | Cyclic pyranopterin monophosphate + Cu2+ + 2 MoaD Protein with thiocarboxylate => 5 H+ + 2 MoaD Protein with carboxylate + Molybdopterin | cytosol | - | - | -
Molybdopterin synthase sulfurylase | ATP + H+ + MoaD Protein with carboxylate => MoaD Protein with bound AMP + Diphosphate | cytosol | - | WP_012290668.1 | -
MoaD sulfuration (nadh, assumed) | IscS with bound sulfur + MoaD Protein with bound AMP + NADH => AMP + IscS sulfur acceptor protein + MoaD Protein with thiocarboxylate + NAD+ | cytosol | - | - | -
ISC Cysteine desulfuration | L-Cysteine + IscS sulfur acceptor protein => L-Alanine + IscS with bound sulfur | cytosol | - | WP_012290478.1 or WP_012291211.1 | -
Molybdopterin adenylyltransferase | ATP + H+ + Molybdopterin => Adenylated molybdopterin + Diphosphate | cytosol | 2.7.7.75 | WP_002841630.1 | -
Bis-molybdenum cofactor synthase | Molybdenum cofactor + Adenylated molybdopterin => AMP + Bis-molybdenum cofactor + Cu2+ | cytosol | - | WP_012290304.1 | -
Bis-molybdopterin guanine dinucleotide synthase (single GDP) | Bis-molybdenum cofactor + GTP + H+ => Bis-molybdopterin mono-guanine dinucleotide + Diphosphate | cytosol | - | WP_012290305.1 | -
Bis-molybdopterin guanine dinucleotide synthase | Bis-molybdopterin mono-guanine dinucleotide + GTP + H+ => Bis-molybdopterin guanine dinucleotide + Diphosphate | cytosol | - | WP_012290305.1 | -
Molybdenum cofactor synthase | 2 H+ + Molybdate + Adenylated molybdopterin => AMP + Cu2+ + H2O + Molybdenum cofactor | cytosol | - | WP_012290304.1 | -
GDP diphosphokinase | ATP + GDP => AMP + H+ + Guanosine 3',5'-bis(diphosphate) | cytosol | 2.7.6.5 | WP_002838433.1 | -
Guanosine-3',5'-bis(diphosphate) 3'-diphosphatase | H2O + Guanosine 3',5'-bis(diphosphate) => GDP + Diphosphate | cytosol | 3.1.7.2 | - | -
Glutathione oxidoreductase | Oxidized glutathione + H+ + NADPH <=> 2 Reduced glutathione + NADP+ | cytosol | 1.8.1.7 | - | -
GTP cyclohydrolase I | GTP + H2O => 2-Amino-4-hydroxy-6-(erythro-1,2,3-trihydroxypropyl)dihydropteridine triphosphate + Formate + H+ | cytosol | 3.5.4.16 | WP_002839074.1 | -
GTP diphosphokinase | ATP + GTP => AMP + Guanosine 3'-diphosphate 5'-triphosphate + H+ | cytosol | 2.7.6.5 | WP_002838433.1 | -
Guanosine-5'-triphosphate,3'-diphosphate diphosphatase | Guanosine 3'-diphosphate 5'-triphosphate + H2O => H+ + Phosphate + Guanosine 3',5'-bis(diphosphate) | cytosol | 3.6.1.40 | WP_012290403.1 | -
Hydroxyethylthiazole kinase | 4-Methyl-5-(2-hydroxyethyl)-thiazole + ATP => 4-Methyl-5-(2-phosphoethyl)-thiazole + ADP + H+ | cytosol | 2.7.1.50 | WP_012290367.1 | -
Hydroxymethylpyrimidine kinase (ATP) | 4-Amino-5-hydroxymethyl-2-methylpyrimidine + ATP => 4-Amino-2-methyl-5-phosphomethylpyrimidine + ADP + H+ | cytosol | 2.7.1.49 | WP_012290229.1 or WP_012290396.1 | -
NAD diphosphatase | H2O + NAD+ => AMP + 2 H+ + NMN | cytosol | 3.6.1.9 | WP_002839758.1 or WP_012290485.1 | -
Nicotinamide-nucleotide adenylyltransferase | ATP + H+ + NMN => NAD+ + Diphosphate | cytosol | 2.7.7.18 | WP_012290362.1 | -
NAD kinase | ATP + NAD+ => ADP + H+ + NADP+ | cytosol | 2.7.1.23 | WP_002837640.1 | -
NAD synthase (nh3) | ATP + Deamino-NAD+ + Ammonium => AMP + H+ + NAD+ + Diphosphate | cytosol | 6.3.1.5 | WP_012290695.1 | -
Nicotinamidase | H2O + Nicotinamide => Nicotinate + Ammonium | cytosol | 3.5.1.19 | WP_012291206.1 | -
Naphthoate synthase | O-Succinylbenzoyl-CoA => CoA + 1,4-Dihydroxy-2-naphthoate | cytosol | 4.1.3.36 | - | -
Pantothenate kinase | ATP + (R)-Pantothenate => D-4'-Phosphopantothenate + ADP + H+ | cytosol | 2.7.1.33 | WP_002836878.1 or WP_012290760.1 | -
Phosphopantothenate-cysteine ligase | D-4'-Phosphopantothenate + CTP + L-Cysteine => N-((R)-4-Phosphopantothenoyl)-L-cysteine + CMP + H+ + Diphosphate | cytosol | 6.3.2.5 | WP_012290549.1 | -
Phosphopantothenoylcysteine decarboxylase | N-((R)-4-Phosphopantothenoyl)-L-cysteine + H+ => CO2 + Pantetheine 4'-phosphate | cytosol | 4.1.1.36 | WP_012290549.1 | -
Pantetheine-phosphate adenylyltransferase | ATP + H+ + Pantetheine 4'-phosphate => Dephospho-CoA + Diphosphate | cytosol | 2.7.7.3 | WP_002841696.1 | -
Dephospho-CoA kinase | ATP + Dephospho-CoA => ADP + CoA + H+ | cytosol | 2.7.1.24 | WP_041250644.1 | -
Pyridoxamine kinase | ATP + Pyridoxamine => ADP + H+ + Pyridoxamine 5'-phosphate | cytosol | 2.7.1.35 | WP_012290396.1 | -
Riboflavin kinase | ATP + Riboflavin => ADP + FMN + H+ | cytosol | 2.7.1.26 | WP_012290613.1 | -
FMN adenylyltransferase | ATP + FMN + H+ => FAD + Diphosphate | cytosol | 2.7.7.2 | WP_012290613.1 | -
FMN reductase | FMN + H+ + NADH => Reduced FMN + NAD+ | cytosol | 1.5.1.42 | WP_012291025.1 | -
4-Hydroxy-L-threonine kinase | 4-Hydroxy-L-threonine + ATP => ADP + H+ + O-Phospho-4-hydroxy-L-threonine | cytosol | 2.7.1 | - | -
4-Hydroxy-L-threonine synthase | H2O + O-Phospho-4-hydroxy-L-threonine => 4-Hydroxy-L-threonine + Phosphate | cytosol | 4.2.3.1 | WP_012290328.1 | -

Subsystem: Cofactor and Prosthetic Group Biosynthesis